One subsystem of akk_GCF_023516715.1 (Zhangjyfree/fast-mic-manuscript), a genome-scale metabolic model of an organism or community that the file does not name: 79 reactions and 5 genes.

reaction | equation | compartment | EC | gene rule | PMID
Propanoyl-CoA:carbon-dioxide ligase (ADP-forming) | ATP + H2CO3 + Propionyl-CoA -> Phosphate + H+ + ADP + D-methylmalonyl-CoA | cytosol | 6.4.1.3 | NZ_JAMGSI010000001_1_13 | -
Dodecanoyl-[acyl-carrier protein]:malonyl-CoA C-acyltransferase(decarboxylating, oxoacyl- and enoyl-reducing) | H+ + NADH + (2E)-Dodecenoyl-[acp] -> NAD + Dodecanoyl-ACP | cytosol | 2.3.1.85, 2.3.1.86 | NZ_JAMGSI010000001_1_454 or NZ_JAMGSI010000002_1_710 | -
dodecanoyl-[acyl-carrier-protein]:malonyl-[acyl-carrier-protein] C-acyltransferase (decarboxylating) | H+ + Dodecanoyl-ACP + Malonyl-acyl-carrierprotein- -> CO2 + 3-oxotetradecanoyl-acp + ACP | cytosol | 2.3.1.179, 2.3.1.41 | NZ_JAMGSI010000001_1_63 or NZ_JAMGSI010000002_1_710 | -
(3R)-3-Hydroxytetradecanoyl-[acyl-carrier-protein]:NADP+ oxidoreductase | NADP + HMA <-> H+ + NADPH + 3-oxotetradecanoyl-acp | cytosol | 2.3.1.85, 2.3.1.86 | NZ_JAMGSI010000002_1_710 | -
acetyl-CoA:[acyl-carrier-protein] S-acetyltransferase | Acetyl-CoA + ACP <-> CoA + Acetyl-ACP | cytosol | 2.3.1.180 | NZ_JAMGSI010000002_1_710 | -
Acyl-[acyl-carrier-protein]:malonyl-[acyl-carrier-protein] C-acyltransferase (decarboxylating) | H+ + Malonyl-acyl-carrierprotein- + Acetyl-ACP -> CO2 + Acetoacetyl-ACP + ACP | cytosol | 2.3.1.179, 2.3.1.41 | NZ_JAMGSI010000001_1_63 or NZ_JAMGSI010000002_1_710 | -
(3R)-3-Hydroxybutanoyl-[acyl-carrier protein]:NADP+ oxidoreductase | NADP + (R)-3-Hydroxybutanoyl-[acyl-carrier protein] <-> H+ + NADPH + Acetoacetyl-ACP | cytosol | 2.3.1.85, 2.3.1.86 | NZ_JAMGSI010000002_1_710 | -
Malonyl-CoA:[acyl-carrier-protein] S-malonyltransferase | Malonyl-CoA + ACP -> CoA + Malonyl-acyl-carrierprotein- | cytosol | 2.3.1.85, 2.3.1.86 | NZ_JAMGSI010000002_1_710 | -
Octanoyl-[acyl-carrier protein]:malonyl-[acyl-carrier-protein] C-acyltransferase (decarboxylating) | H+ + Octanoyl-ACP + Malonyl-acyl-carrierprotein- -> CO2 + 3-oxodecanoyl-acp + ACP | cytosol | 2.3.1.179, 2.3.1.41 | NZ_JAMGSI010000001_1_63 or NZ_JAMGSI010000002_1_710 | -
(3R)-3-Hydroxydecanoyl-[acyl-carrier-protein]:NADP+ oxidoreductase | H+ + NADPH + 3-oxodecanoyl-acp -> NADP + (R)-3-Hydroxydecanoyl-[acyl-carrier protein] | cytosol | 2.3.1.85, 2.3.1.86 | NZ_JAMGSI010000002_1_710 | -
(3R)-3-Hydroxybutanoyl-[acyl-carrier-protein] hydro-lyase | (R)-3-Hydroxydecanoyl-[acyl-carrier protein] <-> H2O + (2E)-Decenoyl-[acp] | cytosol | 2.3.1.85, 2.3.1.86 | NZ_JAMGSI010000001_1_916 or NZ_JAMGSI010000002_1_710 | -
Decanoyl-[acyl-carrier protein]:malonyl-CoA C-acyltransferase(decarboxylating, oxoacyl- and enoyl-reducing) | H+ + NADH + (2E)-Decenoyl-[acp] -> NAD + Decanoyl-ACP | cytosol | 2.3.1.85, 2.3.1.86 | NZ_JAMGSI010000001_1_454 or NZ_JAMGSI010000002_1_710 | -
Decanoyl-[acyl-carrier protein]:malonyl-[acyl-carrier-protein] C-acyltransferase (decarboxylating) | H+ + Decanoyl-ACP + Malonyl-acyl-carrierprotein- -> CO2 + 3-oxododecanoyl-acp + ACP | cytosol | 2.3.1.179, 2.3.1.41 | NZ_JAMGSI010000001_1_63 or NZ_JAMGSI010000002_1_710 | -
(3R)-3-Hydroxydodecanoyl-[acyl-carrier-protein]:NADP+ oxidoreductase | NADP + D-3-Hydroxydodecanoyl-[acp] <-> H+ + NADPH + 3-oxododecanoyl-acp | cytosol | 2.3.1.85, 2.3.1.86 | NZ_JAMGSI010000002_1_710 | -
Tetradecanoyl-[acyl-carrier protein]:malonyl-[acyl-carrier-protein] C-acyltransferase (decarboxylating) | H+ + Myristoyl-ACP + Malonyl-acyl-carrierprotein- -> CO2 + 3-oxohexadecanoyl-acp + ACP | cytosol | 2.3.1.179, 2.3.1.41 | NZ_JAMGSI010000001_1_63 or NZ_JAMGSI010000002_1_710 | -
(3R)-3-Hydroxypalmitoyl-[acyl-carrier-protein]:NADP+ oxidoreductase | NADP + R-3-hydroxypalmitoyl-acyl-carrierprotein- <-> H+ + NADPH + 3-oxohexadecanoyl-acp | cytosol | 2.3.1.85, 2.3.1.86 | NZ_JAMGSI010000002_1_710 | -
butyryl-[acyl-carrier protein]:malonyl-[acyl-carrier-protein] C-acyltransferase (decarboxylating) | H+ + Butyryl-ACP + Malonyl-acyl-carrierprotein- -> CO2 + 3-Oxohexanoyl-[acp] + ACP | cytosol | 2.3.1.179, 2.3.1.41 | NZ_JAMGSI010000001_1_63 or NZ_JAMGSI010000002_1_710 | -
(3R)-3-Hydroxyhexanoyl-[acyl-carrier-protein]:NADP+ oxidoreductase | NADP + D-3-Hydroxyhexanoyl-[acp] <-> H+ + NADPH + 3-Oxohexanoyl-[acp] | cytosol | 2.3.1.85, 2.3.1.86 | NZ_JAMGSI010000002_1_710 | -
hexanoyl-[acyl-carrier protein]:malonyl-[acyl-carrier-protein] C-acyltransferase (decarboxylating) | H+ + Hexanoyl-ACP + Malonyl-acyl-carrierprotein- -> CO2 + 3-oxooctanoyl-acp + ACP | cytosol | 2.3.1.179, 2.3.1.41 | NZ_JAMGSI010000001_1_63 or NZ_JAMGSI010000002_1_710 | -
(3R)-3-Hydroxyoctanoyl-[acyl-carrier-protein]:NADP+ oxidoreductase | NADP + (R)-3-Hydroxyoctanoyl-[acyl-carrier protein] <-> H+ + NADPH + 3-oxooctanoyl-acp | cytosol | 2.3.1.85, 2.3.1.86 | NZ_JAMGSI010000002_1_710 | -
3-oxoacyl-[acyl-carrier-protein] synthase (n-C12:1) | H+ + Malonyl-acyl-carrierprotein- + cis-dec-3-enoyl-[acyl-carrier protein] -> CO2 + ACP + 3-oxo-cis-dodec-5-enoyl-[acyl-carrier protein] | cytosol | 2.3.1.179, 2.3.1.41 | NZ_JAMGSI010000001_1_63 | -
3-oxoacyl-[acyl-carrier-protein] reductase (n-C12:1) | H+ + NADPH + 3-oxo-cis-dodec-5-enoyl-[acyl-carrier protein] <-> NADP + (R)-3-hydroxy-cis-dodec-5-enoyl-[acyl-carrier protein] | cytosol | 1.1.1.100 | - | -
3-hydroxyacyl-[acyl-carrier-protein] dehydratase (n-C12:1) | (R)-3-hydroxy-cis-dodec-5-enoyl-[acyl-carrier protein] -> H2O + trans-3-cis-5-dodecenoyl-[acyl-carrier protein] | cytosol | 4.2.1.59 | NZ_JAMGSI010000001_1_916 | -
enoyl-[acyl-carrier-protein] reductase (NADH) (n-C12:1) | H+ + NADH + trans-3-cis-5-dodecenoyl-[acyl-carrier protein] <-> NAD + cis-dodec-5-enoyl-[acyl-carrier protein] | cytosol | 1.3.1.9 | NZ_JAMGSI010000001_1_454 | -
3-oxoacyl-[acyl-carrier-protein] synthase (n-C14:1) | H+ + Malonyl-acyl-carrierprotein- + cis-dodec-5-enoyl-[acyl-carrier protein] -> CO2 + ACP + 3-oxo-cis-myristol-7-eoyl-[acyl-carrier protein] | cytosol | 2.3.1.179, 2.3.1.41 | NZ_JAMGSI010000001_1_63 | -
3-oxoacyl-[acyl-carrier-protein] reductase (n-C14:1) | H+ + NADPH + 3-oxo-cis-myristol-7-eoyl-[acyl-carrier protein] <-> NADP + (R)-3-hydroxy-cis-myristol-7-eoyl-[acyl-carrier protein] | cytosol | 1.1.1.100 | - | -
3-hydroxyacyl-[acyl-carrier-protein] dehydratase (n-C14:1) | (R)-3-hydroxy-cis-myristol-7-eoyl-[acyl-carrier protein] -> H2O + trans-3-cis-7-myristoleoyl-[acyl-carrier protein] | cytosol | 4.2.1.59 | NZ_JAMGSI010000001_1_916 | -
enoyl-[acyl-carrier-protein] reductase (NADH) (n-C14:1) | H+ + NADH + trans-3-cis-7-myristoleoyl-[acyl-carrier protein] <-> NAD + Tetradecenoyl-ACP | cytosol | 1.3.1.9 | NZ_JAMGSI010000001_1_454 | -
3-oxoacyl-[acyl-carrier-protein] synthase (n-C16:1) | H+ + Malonyl-acyl-carrierprotein- + Tetradecenoyl-ACP -> CO2 + ACP + 3-oxo-cis-palm-9-eoyl-[acyl-carrier protein] | cytosol | 2.3.1.179, 2.3.1.41 | NZ_JAMGSI010000001_1_63 | -
3-oxoacyl-[acyl-carrier-protein] reductase (n-C16:1) | H+ + NADPH + 3-oxo-cis-palm-9-eoyl-[acyl-carrier protein] <-> NADP + (R)-3-hydroxy-cis-palm-9-eoyl-[acyl-carrier protein] | cytosol | 1.1.1.100 | - | -
3-hydroxyacyl-[acyl-carrier-protein] dehydratase (n-C16:1) | (R)-3-hydroxy-cis-palm-9-eoyl-[acyl-carrier protein] -> H2O + trans-3-cis-9-palmitoleoyl-[acyl-carrier protein] | cytosol | 4.2.1.59 | NZ_JAMGSI010000001_1_916 | -
enoyl-[acyl-carrier-protein] reductase (NADH) (n-C16:1) | H+ + NADH + trans-3-cis-9-palmitoleoyl-[acyl-carrier protein] <-> NAD + Hexadecenoyl-ACP | cytosol | 1.3.1.9 | NZ_JAMGSI010000001_1_454 | -
3-oxoacyl-[acyl-carrier-protein] synthase (n-C18:1) | H+ + Malonyl-acyl-carrierprotein- + Hexadecenoyl-ACP -> CO2 + ACP + 3-oxo-cis-vacc-11-enoyl-[acyl-carrier protein] | cytosol | 2.3.1.179, 2.3.1.41 | NZ_JAMGSI010000001_1_63 | -
3-oxoacyl-[acyl-carrier-protein] reductase (n-C18:1) | H+ + NADPH + 3-oxo-cis-vacc-11-enoyl-[acyl-carrier protein] <-> NADP + (R)-3-hydroxy-cis-vacc-11-enoyl-[acyl-carrier protein] | cytosol | 1.1.1.100 | - | -
3-hydroxyacyl-[acyl-carrier-protein] dehydratase (n-C18:1) | (R)-3-hydroxy-cis-vacc-11-enoyl-[acyl-carrier protein] -> H2O + trans-3-cis-11-vacceoyl-[acyl-carrier protein] | cytosol | 4.2.1.59 | NZ_JAMGSI010000001_1_916 | -
enoyl-[acyl-carrier-protein] reductase (NADH) (n-C18:1) | H+ + NADH + trans-3-cis-11-vacceoyl-[acyl-carrier protein] <-> NAD + Octadecenoyl-ACP | cytosol | 1.3.1.9 | NZ_JAMGSI010000001_1_454 | -
3-oxoacyl-[acyl-carrier-protein] synthase (n-C18:0) | H+ + Malonyl-acyl-carrierprotein- + Palmitoyl-ACP -> CO2 + ACP + 3-Oxooctadecanoyl-[acyl-carrier protein] | cytosol | 2.3.1.179, 2.3.1.41 | NZ_JAMGSI010000001_1_63 | -
3-oxoacyl-[acyl-carrier-protein] reductase (n-C18:0) | H+ + NADPH + 3-Oxooctadecanoyl-[acyl-carrier protein] <-> NADP + R-3-Hydroxyoctadecanoyl-acyl-carrierprotein- | cytosol | 1.1.1.100 | - | -
3-hydroxyacyl-[acyl-carrier-protein] dehydratase (n-C18:0) | R-3-Hydroxyoctadecanoyl-acyl-carrierprotein- -> H2O + trans-octadec-2-enoyl-[acyl-carrier protein] | cytosol | 4.2.1.59 | NZ_JAMGSI010000001_1_916 | -
b-ketoacyl synthetase (Iso-C14:0) | 12 H+ + 8 NADPH + 4 Malonyl-acyl-carrierprotein- + Iso-C6:0 ACP -> 4 H2O + 4 CO2 + 8 NADP + 4 ACP + Iso-C14:0 ACP | cytosol | 2.3.1.179, 2.3.1.41 | NZ_JAMGSI010000001_1_63 | -
b-ketoacyl synthetase (Iso-C15:0) | 12 H+ + 8 NADPH + 4 Malonyl-acyl-carrierprotein- + Iso-C7:0 ACP -> 4 H2O + 4 CO2 + 8 NADP + 4 ACP + iso-C15:0 ACP | cytosol | 2.3.1.179, 2.3.1.41 | NZ_JAMGSI010000001_1_63 | -
b-ketoacyl synthetase (C15:0) | 15 H+ + 10 NADPH + 5 Malonyl-acyl-carrierprotein- + Fatty Acid (n-C5:0 ACP) -> 5 H2O + 5 CO2 + 10 NADP + 5 ACP + pentadecanoyl-ACP (n-C15:0ACP) | cytosol | 2.3.1.179, 2.3.1.41 | NZ_JAMGSI010000001_1_63 | -
b-ketoacyl synthetase (Iso-C16:0) | 15 H+ + 10 NADPH + 5 Malonyl-acyl-carrierprotein- + Iso-C6:0 ACP -> 5 H2O + 5 CO2 + 10 NADP + 5 ACP + Iso-C16:0 ACP | cytosol | 2.3.1.179, 2.3.1.41 | NZ_JAMGSI010000001_1_63 | -
b-ketoacyl synthetase (C17:0) | 18 H+ + 12 NADPH + 6 Malonyl-acyl-carrierprotein- + Fatty Acid (n-C5:0 ACP) -> 6 H2O + 6 CO2 + 12 NADP + 6 ACP + heptadecanoyl-ACP (n-C17:0ACP) | cytosol | 2.3.1.179, 2.3.1.41 | NZ_JAMGSI010000001_1_63 | -
(3R)-3-Hydroxybutanoyl-[acyl-carrier-protein] hydro-lyase | (R)-3-Hydroxybutanoyl-[acyl-carrier protein] -> H2O + But-2-enoyl-[acyl-carrier protein] | cytosol | 4.2.1.59 | NZ_JAMGSI010000001_1_916 | -
Butyryl-[acyl-carrier protein]:malonyl-CoA C-acyltransferase(decarboxylating, oxoacyl- and enoyl-reducing) | H+ + NADH + But-2-enoyl-[acyl-carrier protein] -> NAD + Butyryl-ACP | cytosol | 2.3.1.85, 2.3.1.86 | NZ_JAMGSI010000001_1_454 or NZ_JAMGSI010000002_1_710 | -
3-hydroxyacyl-[acyl-carrier-protein] dehydratase (n-C4:0) | (R)-3-Hydroxyacyl-[acyl-carrier protein] <-> H2O + But-2-enoyl-[acyl-carrier protein] | cytosol | 4.2.1.59 | NZ_JAMGSI010000001_1_916 | -
(3R)-3-Hydroxybutanoyl-[acyl-carrier-protein] hydro-lyase | D-3-Hydroxyhexanoyl-[acp] <-> H2O + (2E)-Hexenoyl-[acp] | cytosol | 2.3.1.85, 2.3.1.86 | NZ_JAMGSI010000001_1_916 or NZ_JAMGSI010000002_1_710 | -
Hexanoyl-[acyl-carrier protein]:malonyl-CoA C-acyltransferase(decarboxylating, oxoacyl- and enoyl-reducing) | H+ + NADH + (2E)-Hexenoyl-[acp] -> NAD + Hexanoyl-ACP | cytosol | 2.3.1.85, 2.3.1.86 | NZ_JAMGSI010000001_1_454 or NZ_JAMGSI010000002_1_710 | -
(3R)-3-Hydroxypalmitoyl-[acyl-carrier-protein] hydro-lyase | R-3-hydroxypalmitoyl-acyl-carrierprotein- <-> H2O + (2E)-Hexadecenoyl-[acp] | cytosol | 2.3.1.85, 2.3.1.86 | NZ_JAMGSI010000001_1_916 or NZ_JAMGSI010000002_1_710 | -
Hexadecanoyl-[acyl-carrier protein]:malonyl-CoA C-acyltransferase(decarboxylating, oxoacyl- and enoyl-reducing) | H+ + NADH + (2E)-Hexadecenoyl-[acp] -> NAD + hexadecanoyl-acp | cytosol | 2.3.1.85, 2.3.1.86 | NZ_JAMGSI010000001_1_454 or NZ_JAMGSI010000002_1_710 | -
trans hexadecenoyl-[acp] reductase | H+ + NADH + (2E)-Hexadecenoyl-[acp] -> NAD + Palmitoyl-ACP | cytosol | 1.3.1.9 | NZ_JAMGSI010000001_1_454 | -
(3R)-3-Hydroxybutanoyl-[acyl-carrier-protein] hydro-lyase | (R)-3-Hydroxyoctanoyl-[acyl-carrier protein] -> H2O + (2E)-Octenoyl-[acp] | cytosol | 2.3.1.85, 2.3.1.86 | NZ_JAMGSI010000001_1_916 or NZ_JAMGSI010000002_1_710 | -
Octanoyl-[acyl-carrier protein]:malonyl-CoA C-acyltransferase(decarboxylating, oxoacyl- and enoyl-reducing) | H+ + NADH + (2E)-Octenoyl-[acp] -> NAD + Octanoyl-ACP | cytosol | 2.3.1.85, 2.3.1.86 | NZ_JAMGSI010000001_1_454 or NZ_JAMGSI010000002_1_710 | -
(3R)-3-Hydroxypalmitoyl-[acyl-carrier-protein] hydro-lyase | HMA <-> H2O + (2E)-Tetradecenoyl-[acp] | cytosol | 2.3.1.85, 2.3.1.86 | NZ_JAMGSI010000001_1_916 or NZ_JAMGSI010000002_1_710 | -
Tetradecanoyl-[acyl-carrier protein]:malonyl-CoA C-acyltransferase(decarboxylating, oxoacyl- and enoyl-reducing) | H+ + NADH + (2E)-Tetradecenoyl-[acp] -> NAD + Myristoyl-ACP | cytosol | 2.3.1.85, 2.3.1.86 | NZ_JAMGSI010000001_1_454 or NZ_JAMGSI010000002_1_710 | -
4-methyl-3-oxo-hexanoyl-ACP:NADP+ oxidoreductase | H+ + NADPH + 4-methyl-3-oxo-hexanoyl-ACP <-> NADP + 4-methyl-3-hydroxy-hexanoyl-ACP | cytosol | 1.1.1.100 | - | -
6-methyl-3-oxo-octanoyl-ACP:NADP+ oxidoreductase | H+ + NADPH + 6-methyl-3-oxo-octanoyl-ACP <-> NADP + 6-methyl-3-hydroxy-octanoyl-ACP | cytosol | 1.1.1.100 | - | -
8-methyl-3-oxo-decanoyl-ACP:NADP+ oxidoreductase | H+ + NADPH + 8-methyl-3-oxo-decanoyl-ACP <-> NADP + 8-methyl-3-hydroxy-decanoyl-ACP | cytosol | 1.1.1.100 | - | -
10-methyl-3-oxo-dodecanoyl-ACP:NADP+ oxidoreductase | H+ + NADPH + 10-methyl-3-oxo-dodecanoyl-ACP <-> NADP + 10-methyl-3-hydroxy-dodecanoyl-ACP | cytosol | 1.1.1.100 | - | -
12-methyl-3-oxo-tetra-decanoyl-ACP:NADP+ oxidoreductase | H+ + NADPH + 12-methyl-3-oxo-tetra-decanoyl-ACP <-> NADP + 12-methyl-3-hydroxy-tetra-decanoyl-ACP | cytosol | 1.1.1.100 | - | -
14-methyl-3-oxo-hexa-decanoyl-ACP:NADP+ oxidoreductase | H+ + NADPH + 14-methyl-3-oxo-hexa-decanoyl-ACP <-> NADP + 14-methyl-3-hydroxy-hexa-decanoyl-ACP | cytosol | 1.1.1.100 | - | -
5-methyl-3-oxo-hexanoyl-ACP:NADP+ oxidoreductase | H+ + NADPH + 5-methyl-3-oxo-hexanoyl-ACP <-> NADP + 5-methyl-3-hydroxy-hexanoyl-ACP | cytosol | 1.1.1.100 | - | -
7-methyl-3-oxo-octanoyl-ACP:NADP+ oxidoreductase | H+ + NADPH + 7-methyl-3-oxo-octanoyl-ACP <-> NADP + 7-methyl-3-hydroxy-octanoyl-ACP | cytosol | 1.1.1.100 | - | -
9-methyl-3-oxo-decanoyl-ACP:NADP+ oxidoreductase | H+ + NADPH + 9-methyl-3-oxo-decanoyl-ACP <-> NADP + 9-methyl-3-hydroxy-decanoyl-ACP | cytosol | 1.1.1.100 | - | -
11-methyl-3-oxo-dodecanoyl-ACP:NADP+ oxidoreductase | H+ + NADPH + 11-methyl-3-oxo-dodecanoyl-ACP <-> NADP + 11-methyl-3-hydroxy-dodecanoyl-ACP | cytosol | 1.1.1.100 | - | -
13-methyl-3-oxo-tetra-decanoyl-ACP:NADP+ oxidoreductase | H+ + NADPH + 13-methyl-3-oxo-tetra-decanoyl-ACP <-> NADP + 13-methyl-3-hydroxy-tetra-decanoyl-ACP | cytosol | 1.1.1.100 | - | -
15-methyl-3-oxo-hexa-decanoyl-ACP:NADP+ oxidoreductase | H+ + NADPH + 15-methyl-3-oxo-hexa-decanoyl-ACP <-> NADP + 15-methyl-3-hydroxy-hexa-decanoyl-ACP | cytosol | 1.1.1.100 | - | -
4-methyl-3-oxo-pentanoyl-ACP:NADP+ oxidoreductase | H+ + NADPH + 4-methyl-3-oxo-pentanoyl-ACP <-> NADP + 4-methyl-3-hydroxy-pentanoyl-ACP | cytosol | 1.1.1.100 | - | -
6-methyl-3-oxo-heptanoyl-ACP:NADP+ oxidoreductase | H+ + NADPH + 6-methyl-3-oxo-heptanoyl-ACP <-> NADP + 6-methyl-3-hydroxy-heptanoyl-ACP | cytosol | 1.1.1.100 | - | -
8-methyl-3-oxo-nonanoyl-ACP:NADP+ oxidoreductase | H+ + NADPH + 8-methyl-3-oxo-nonanoyl-ACP <-> NADP + 8-methyl-3-hydroxy-nonanoyl-ACP | cytosol | 1.1.1.100 | - | -
10-methyl-3-oxo-undecanoyl-ACP:NADP+ oxidoreductase | H+ + NADPH + 10-methyl-3-oxo-undecanoyl-ACP <-> NADP + 10-methyl-3-hydroxy-undecanoyl-ACP | cytosol | 1.1.1.100 | - | -
12-methyl-3-oxo-tridecanoyl-ACP:NADP+ oxidoreductase | H+ + NADPH + 12-methyl-3-oxo-tridecanoyl-ACP <-> NADP + 12-methyl-3-hydroxy-tridecanoyl-ACP | cytosol | 1.1.1.100 | - | -
14-methyl-3-oxo-pentadecanoyl-ACP:NADP+ oxidoreductase | H+ + NADPH + 14-methyl-3-oxo-pentadecanoyl-ACP <-> NADP + 14-methyl-3-hydroxy-pentadecanoyl-ACP | cytosol | 1.1.1.100 | - | -
3-Hydroxyoctodecanoyl-ACP:NADP+ oxidoreductase | H+ + NADPH + 3-Oxooctodecanoyl-ACP <-> NADP + 3-Hydroxyoctodecanoyl-ACP | cytosol | 1.1.1.100 | - | -
acyl-[acyl-carrier-protein]:NAD+ oxidoreductase | H+ + NADH + trans-2,3-Dehydroacyl-[acyl-carrier protein] -> NAD + Acyl-[acyl-carrier protein] | cytosol | 1.3.1.9 | NZ_JAMGSI010000001_1_454 | -
(3R)-3-Hydroxypalmitoyl-[acyl-carrier protein] hydro-lyase | R-3-hydroxypalmitoyl-acyl-carrierprotein- <-> H2O + 2-Hexadecenoyl-[acyl-carrier protein] | cytosol | 4.2.1.59 | NZ_JAMGSI010000001_1_916 | -
rxn07579 | H+ + NADH + (2E)-Octadecenoyl-[acp] -> NAD + Stearoyl-[acyl-carrier protein] | cytosol | 1.3.1.9 | NZ_JAMGSI010000001_1_454 | -
butanoyl-CoA:carbon-dioxide ligase (ADP-forming) | 4 H+ + ATP + H2CO3 + Butyryl-CoA -> Phosphate + ADP + Ethylmalonyl-CoA | cytosol | 6.4.1.3 | NZ_JAMGSI010000001_1_13 | -

Subsystem: mycolate biosynthesis